One subsystem of AGORA2 Pseudomonas aeruginosa B136 33, a genome-scale metabolic model of Pseudomonas aeruginosa B136 33, version 2.01: 12 reactions and 16 genes.
Reactions are grouped by the subsystem they have in other AGORA2 strains.

1. adenylsuccinate lyase, EC 4.3.2.2
   N6-(1,2-Dicarboxyethyl)-AMP ⇌ AMP + Fumarate  (cytoplasm)
   Genes: WP_003092055.1 or WP_003090442.1 or G655_RS07260 or WP_043541014.1 or G655_RS11910 or WP_003092055.1 or WP_003090442.1 or WP_043541014.1 or G655_RS11910 or G655_RS07260

2. adenylosuccinate lyase, EC 4.3.2.2
   (S)-2-[5-Amino-1-(5-phospho-D-ribosyl)imidazole-4-carboxamido]succinate ⇌ 5-Amino-1-(5-Phospho-D-ribosyl)imidazole-4-carboxamide + Fumarate  (cytoplasm)
   Genes: WP_003090442.1 or WP_003092055.1 or WP_043541014.1 or G655_RS11910 or G655_RS07260 or WP_003092055.1 or WP_003090442.1 or WP_043541014.1 or G655_RS11910 or G655_RS07260

3. Phosphoribosylaminoimidazolecarboxamide Formyltransferase, EC 2.1.2.3
   10-Formyltetrahydrofolate + 5-Amino-1-(5-Phospho-D-ribosyl)imidazole-4-carboxamide ⇌ 5-Formamido-1-(5-phospho-D-ribosyl)imidazole-4-carboxamide + 5,6,7,8-Tetrahydrofolate  (cytoplasm)
   Genes: 1280938.3.5206_12.peg

4. IMP Cyclohydrolase, EC 2.1.2.3, 3.5.4.10
   H2O + IMP ⇌ 5-Formamido-1-(5-phospho-D-ribosyl)imidazole-4-carboxamide  (cytoplasm)
   Genes: 1280938.3.5206_12.peg

5. Glutamine Phosphoribosyldiphosphate Amidotransferase, EC 2.4.2.14
   L-glutamine + H2O + 5-Phospho-alpha-D-ribose 1-diphosphate → L-glutamate + Diphosphate + 5-Phospho-beta-D-ribosylamine  (cytoplasm)
   Genes: 1280938.3.1879.peg

6. phosphoribosylglycinamide synthetase, EC 6.3.4.13
   ATP + Glycine + 5-Phospho-beta-D-ribosylamine → ADP + N1-(5-Phospho-D-ribosyl)glycinamide + H+ + phosphate  (cytoplasm)
   Genes: 1280938.3.5207.peg

7. phosphoribosylglycinamide formyltransferase, irreversible, EC 2.1.2.2
   10-Formyltetrahydrofolate + N1-(5-Phospho-D-ribosyl)glycinamide → N2-Formyl-N1-(5-phospho-D-ribosyl)glycinamide + H+ + 5,6,7,8-Tetrahydrofolate  (cytoplasm)
   Genes: 1280938.3.4210_3.peg

8. Phosphoribosylformylglycinamidine Synthase, EC 6.3.5.3
   ATP + N2-Formyl-N1-(5-phospho-D-ribosyl)glycinamide + L-glutamine + H2O → ADP + 2-(Formamido)-N1-(5-phospho-D-ribosyl)acetamidine + L-glutamate + H+ + phosphate  (cytoplasm)
   Genes: 1280938.3.1220_5_6.peg or 1280938.3.1220_5_6.peg

9. phosphoribosylaminoimidazole synthase, EC 6.3.3.1
   ATP + 2-(Formamido)-N1-(5-phospho-D-ribosyl)acetamidine → ADP + 5-amino-1-(5-phospho-D-ribosyl)imidazole + 2 H+ + phosphate  (cytoplasm)
   Genes: 1280938.3.4209_8.peg

10. Phosphoribosylaminoimidazole carboxylase, EC 4.1.1.21
   5-amino-1-(5-phospho-D-ribosyl)imidazole + ATP + Bicarbonate → 5-amino-1-(5-phospho-D-ribosyl)imidazole-4-carboxylate + ADP + H+ + phosphate  (cytoplasm)
   Genes: 1280938.3.5801_9.peg or 1280938.3.5802_22.peg

11. phosphoribosylaminoimidazolesuccinocarboxamide synthase, EC 6.3.2.6
   5-amino-1-(5-phospho-D-ribosyl)imidazole-4-carboxylate + L-aspartate + ATP → (S)-2-[5-Amino-1-(5-phospho-D-ribosyl)imidazole-4-carboxamido]succinate + ADP + H+ + phosphate  (cytoplasm)
   Genes: 1280938.3.4139_10.peg

12. GAR transformylase-T, EC 2.1.2.-
   ATP + Formate + N1-(5-Phospho-D-ribosyl)glycinamide → ADP + N2-Formyl-N1-(5-phospho-D-ribosyl)glycinamide + H+ + phosphate  (cytoplasm)
   Genes: WP_003092658.1 or G655_RS06075

Genes: WP_003092055.1, WP_003090442.1, G655_RS07260, WP_043541014.1, G655_RS11910, 1280938.3.5206_12.peg, 1280938.3.5801_9.peg, 1280938.3.5802_22.peg, 1280938.3.4210_3.peg, WP_003092658.1, G655_RS06075, 1280938.3.1879.peg, 1280938.3.5207.peg, 1280938.3.4209_8.peg, 1280938.3.4139_10.peg, 1280938.3.1220_5_6.peg

Subsystem: Purine synthesis